Cardiolipin Biosynthesis CL(20:2(11Z,14Z)/20:2(11Z,14Z)/16:1(9Z)/16:1(9Z)) (SMP0712798)

Organism: Rattus norvegicus
Category: Metabolite Pathway / Metabolic
Propagated by homology from SMP0246639

Description
Cardiolipin (CL) is an important component of the inner mitochondrial membrane where it constitutes about 20% of the total lipid composition. It is essential for the optimal function of numerous enzymes that are involved in mitochondrial energy metabolism (Wikipedia). Cardiolipin biosynthesis occurs mainly in the mitochondria, but there also exists an alternative synthesis route for CDP-diacylglycerol that takes place in the endoplasmic reticulum. This second route may supplement this pathway. All membrane-localized enzymes are coloured dark green in the image. First, dihydroxyacetone phosphate (or glycerone phosphate) from glycolysis is used by the cytosolic enzyme glycerol-3-phosphate dehydrogenase [NAD(+)] to synthesize sn-glycerol 3-phosphate. Second, the mitochondrial outer membrane enzyme glycerol-3-phosphate acyltransferase esterifies an acyl-group to the sn-1 position of sn-glycerol 3-phosphate to form 1-acyl-sn-glycerol 3-phosphate (lysophosphatidic acid or LPA). Third, the enzyme 1-acyl-sn-glycerol-3-phosphate acyltransferase converts LPA into phosphatidic acid (PA or 1,2-diacyl-sn-glycerol 3-phosphate) by esterifying an acyl-group to the sn-2 position of the glycerol backbone. PA is then transferred to the inner mitochondrial membrane to continue cardiolipin synthesis. Fourth, magnesium-dependent phosphatidate cytidylyltransferase catalyzes the conversion of PA into CDP-diacylglycerol. Fifth, CDP-diacylglycerol--glycerol-3-phosphate 3-phosphatidyltransferase synthesizes phosphatidylglycerophosphate (PGP). Sixth, phosphatidylglycerophosphatase and protein-tyrosine phosphatase dephosphorylates PGP to form phosphatidylglycerol (PG). Last, cardiolipin synthase catalyzes the synthesis of cardiolipin by transferring a phosphatidyl group from a second CDP-diacylglycerol to PG. It requires a divalent metal cation cofactor.

References
PMID 15057822, PMID 22673903, PMID 15489334, PMID 15632090